One subsystem of Lactobacillus ingluviei strain DSM 14792 (Tjmoutinho/Lactobacillus), a genome-scale metabolic model of Limosilactobacillus ingluviei: 7 reactions and 4 genes.
The model file names no subsystems; reactions are grouped by the subsystem or pathway that their identifiers have in BiGG, VMH, KEGG or MetaCyc, so a group may be only a fragment of its pathway.

reaction | equation | compartment | EC | gene rule | PMID
(2S,3S)-3-hydroxy-2-methylbutanoyl-CoA:NAD+ oxidoreductase | NAD + 2-methyl-3-hydroxy-butyryl-CoA ⇌ NADH + H+ + 2-Methylacetoacetyl-CoA | cytosol | 1.1.1.178, 1.1.1.35 | 148604_._4_._peg_._165 or 148604_._4_._peg_._165 | -
acetyl-CoA:propanoyl-CoA 2-C-acetyltransferase | Acetyl-CoA + Propionyl-CoA ⇌ CoA + 2-Methylacetoacetyl-CoA | cytosol | 2.3.1.16, 2.3.1.9 | 148604_._4_._peg_._142 | -
L-Isoleucine:2-oxoglutarate aminotransferase | 2-Oxoglutarate + L-Isoleucine ⇌ L-Glutamate + 3MOP | cytosol | 2.6.1.42 | 148604_._4_._peg_._1041 | -
L-Valine:2-oxoglutarate aminotransferase | 2-Oxoglutarate + L-Valine ⇌ L-Glutamate + 3-Methyl-2-oxobutanoate | cytosol | 2.6.1.42, 2.6.1.6 | 148604_._4_._peg_._1041 | -
L-Leucine:2-oxoglutarate aminotransferase | 2-Oxoglutarate + L-Leucine ⇌ L-Glutamate + 4MOP | cytosol | 2.6.1.42, 2.6.1.6, 2.6.1.67 | 148604_._4_._peg_._1041 | -
(2S)-alpha-Leucine 2,3-aminomutase | L-Leucine ⇌ L-beta-Leucine | cytosol | 5.4.3.7 | 148604_._4_._peg_._1588 | -
(2S,3S)-3-Hydroxy-2-methylbutanoyl-CoA hydro-liase | 2-methyl-3-hydroxy-butyryl-CoA → H2O + Tiglyl-CoA | cytosol | 4.2.1.17 | - | -

Subsystem: Valine, leucine and isoleucine degradation